blankName (saracardoso/Metabolic_Models): Peptide metabolism (part 2 of 2)
Organism: Homo sapiens
242 reactions.

124. Metabolism (Formation/Degradation) of LysCysHis (MAR11100)
   2 H2O + Lysyl-Cysteinyl-Histidine → cysteine + histidine + lysine  (cytosol) Closed in the default model.

125. Metabolism (Formation/Degradation) of LysGlnPhe (MAR11101)
   2 H2O + Lysyl-Glutaminyl-Phenylalanine → glutamine + lysine + phenylalanine  (cytosol) Closed in the default model.

126. Metabolism (Formation/Degradation) of LysGluGlu (MAR11102)
   2 H2O + Lysyl-Glutamyl-Glutamate → 2 glutamate + lysine  (cytosol) Closed in the default model.

127. Metabolism (Formation/Degradation) of LysLysLys (MAR11103)
   2 H2O + Lysyl-Lysyl-Lysine → 3 lysine  (cytosol) Closed in the default model.

128. Metabolism (Formation/Degradation) of LysPheIle (MAR11104)
   2 H2O + Lysyl-Phenylalanyl-Isoleucine → isoleucine + lysine + phenylalanine  (cytosol) Closed in the default model.

129. Metabolism (Formation/Degradation) of LysTrpArg (MAR11105)
   2 H2O + Lysyl-Tryptophanyl-Arginine → arginine + lysine + tryptophan  (cytosol) Closed in the default model.

130. Metabolism (Formation/Degradation) of LystyrIle (MAR11106)
   2 H2O + Lysyl-Tyrosyl-Isoleucine → isoleucine + lysine + tyrosine  (cytosol) Closed in the default model.

131. Metabolism (Formation/Degradation) of LysValPhe (MAR11107)
   2 H2O + Lysyl-Valyl-Phenylalanine → lysine + phenylalanine + valine  (cytosol) Closed in the default model.

132. Metabolism (Formation/Degradation) of LysValTrp (MAR11108)
   2 H2O + Lysyl-Valyl-Tryptophan → lysine + tryptophan + valine  (cytosol) Closed in the default model.

133. Metabolism (Formation/Degradation) of MetArgLeu (MAR11109)
   2 H2O + Methionyl-Arginyl-Leucine → arginine + leucine + methionine  (cytosol) Closed in the default model.

134. Metabolism (Formation/Degradation) of MetAsntyr (MAR11110)
   2 H2O + Methionyl-Asparaginyl-Tyrosine → asparagine + methionine + tyrosine  (cytosol) Closed in the default model.

135. Metabolism (Formation/Degradation) of MetGlntyr (MAR11111)
   2 H2O + Methionyl-Glutaminyl-Tyrosine → glutamine + methionine + tyrosine  (cytosol) Closed in the default model.

136. Metabolism (Formation/Degradation) of MetGlyArg (MAR11112)
   2 H2O + Methionyl-Glycyl-Arginine → arginine + glycine + methionine  (cytosol) Closed in the default model.

137. Metabolism (Formation/Degradation) of MetHisLys (MAR11113)
   2 H2O + Methionyl-Histidyl-Lysine → histidine + lysine + methionine  (cytosol) Closed in the default model.

138. Metabolism (Formation/Degradation) of MetMetIle (MAR11114)
   2 H2O + Methionyl-Methionyl-Isoleucine → isoleucine + 2 methionine  (cytosol) Closed in the default model.

139. Metabolism (Formation/Degradation) of MetPheArg (MAR11115)
   2 H2O + Methionyl-Phenylalanyl-Arginine → arginine + methionine + phenylalanine  (cytosol) Closed in the default model.

140. Metabolism (Formation/Degradation) of MetTrpPhe (MAR11116)
   2 H2O + Methionyl-Tryptophanyl-Phenylalanine → methionine + phenylalanine + tryptophan  (cytosol) Closed in the default model.

141. Metabolism (Formation/Degradation) of PheAsnMet (MAR11117)
   2 H2O + Phenylalanyl-Asparaginyl-Methionine → asparagine + methionine + phenylalanine  (cytosol) Closed in the default model.

142. Metabolism (Formation/Degradation) of PheAsp (MAR11118)
   H2O + Phenylalanyl-Aspartate → aspartate + phenylalanine  (cytosol) Closed in the default model.

143. Metabolism (Formation/Degradation) of PheGlnPhe (MAR11119)
   2 H2O + Phenylalanyl-Glutaminyl-Phenylalanine → glutamine + 2 phenylalanine  (cytosol) Closed in the default model.

144. Metabolism (Formation/Degradation) of PheLeu (MAR11120)
   H2O + Phenylalanyl-Leucine → leucine + phenylalanine  (cytosol) Closed in the default model.

145. Metabolism (Formation/Degradation) of PheLeuAsp (MAR11121)
   2 H2O + Phenylalanyl-Leucyl-Aspartate → aspartate + leucine + phenylalanine  (cytosol) Closed in the default model.

146. Metabolism (Formation/Degradation) of PheLeuHis (MAR11122)
   2 H2O + Phenylalanyl-Leucyl-Histidine → histidine + leucine + phenylalanine  (cytosol) Closed in the default model.

147. Metabolism (Formation/Degradation) of PheLysAla (MAR11123)
   2 H2O + Phenylalanyl-Lysyl-Alanine → alanine + lysine + phenylalanine  (cytosol) Closed in the default model.

148. Metabolism (Formation/Degradation) of PheLysPro (MAR11124)
   2 H2O + Phenylalanyl-Lysyl-Proline → lysine + phenylalanine + proline  (cytosol) Closed in the default model.

149. Metabolism (Formation/Degradation) of PhePhe (MAR11125)
   H2O + Phenylalanyl-Phenylalanine → 2 phenylalanine  (cytosol) Closed in the default model.

150. Metabolism (Formation/Degradation) of PhePheAsn (MAR11126)
   2 H2O + Phenylalanyl-Phenylalaninyl-Asparagine → asparagine + 2 phenylalanine  (cytosol) Closed in the default model.

151. Metabolism (Formation/Degradation) of PhePheThr (MAR11127)
   2 H2O + Phenylalanyl-Phenylalaninyl-Threonine → 2 phenylalanine + threonine  (cytosol) Closed in the default model.

152. Metabolism (Formation/Degradation) of PheProArg (MAR11128)
   2 H2O + Phenylalanyl-Prolyl-Arginine → arginine + phenylalanine + proline  (cytosol) Closed in the default model.

153. Metabolism (Formation/Degradation) of PheSerTrp (MAR11129)
   2 H2O + Phenylalanyl-Seryl-Tryptophan → phenylalanine + serine + tryptophan  (cytosol) Closed in the default model.

154. Metabolism (Formation/Degradation) of PheThrLys (MAR11130)
   2 H2O + Phenylalanyl-Threonyl-Lysine → lysine + phenylalanine + threonine  (cytosol) Closed in the default model.

155. Metabolism (Formation/Degradation) of PheTrpLeu (MAR11131)
   2 H2O + Phenylalanyl-Tryptophanyl-Leucine → leucine + phenylalanine + tryptophan  (cytosol) Closed in the default model.

156. Metabolism (Formation/Degradation) of Phetyr (MAR11132)
   H2O + Phenylalanyl-Tyrosine → phenylalanine + tyrosine  (cytosol) Closed in the default model.

157. Metabolism (Formation/Degradation) of PhetyrGln (MAR11133)
   2 H2O + Phenylalanyl-Tyrosinyl-Glutamine → glutamine + phenylalanine + tyrosine  (cytosol) Closed in the default model.

158. Metabolism (Formation/Degradation) of PhetyrLys (MAR11134)
   2 H2O + Phenylalanyl-Tyrosinyl-Lysine → lysine + phenylalanine + tyrosine  (cytosol) Closed in the default model.

159. Metabolism (Formation/Degradation) of ProArgAsp (MAR11135)
   2 H2O + Prolyl-Arginyl-Aspartate → arginine + aspartate + proline  (cytosol) Closed in the default model.

160. Metabolism (Formation/Degradation) of ProArgCys (MAR11136)
   2 H2O + Prolyl-Arginyl-Cysteine → arginine + cysteine + proline  (cytosol) Closed in the default model.

161. Metabolism (Formation/Degradation) of ProAsnCys (MAR11137)
   2 H2O + Prolyl-Asparaginyl-Cysteine → asparagine + cysteine + proline  (cytosol) Closed in the default model.

162. Metabolism (Formation/Degradation) of ProCys (MAR11138)
   H2O + Prolyl-Cysteine → cysteine + proline  (cytosol) Closed in the default model.

163. Metabolism (Formation/Degradation) of ProGlnPro (MAR11139)
   2 H2O + Prolyl-Glutaminyl-Proline → glutamine + 2 proline  (cytosol) Closed in the default model.

164. Metabolism (Formation/Degradation) of ProGluLys (MAR11140)
   2 H2O + Prolyl-Glutamatsyl-Lysine → glutamate + lysine + proline  (cytosol) Closed in the default model.

165. Metabolism (Formation/Degradation) of ProHis (MAR11141)
   H2O + Prolyl-Histidine → histidine + proline  (cytosol) Closed in the default model.

166. Metabolism (Formation/Degradation) of ProLeuArg (MAR11143)
   2 H2O + Prolyl-Leucyl-Arginine → arginine + leucine + proline  (cytosol) Closed in the default model.

167. Metabolism (Formation/Degradation) of ProLysPro (MAR11144)
   2 H2O + Prolyl-Lysyl-Proline → lysine + 2 proline  (cytosol) Closed in the default model.

168. Metabolism (Formation/Degradation) of ProPhe (MAR11145)
   H2O + Prolyl-Phenylalanine → phenylalanine + proline  (cytosol) Closed in the default model.

169. Metabolism (Formation/Degradation) of ProProArg (MAR11146)
   2 H2O + Prolyl-Prolyl-Arginine → arginine + 2 proline  (cytosol) Closed in the default model.

170. Metabolism (Formation/Degradation) of ProProPro (MAR11147)
   2 H2O + Prolyl-Prolyl-Proline → 3 proline  (cytosol) Closed in the default model.

171. Metabolism (Formation/Degradation) of ProTrpLys (MAR11148)
   2 H2O + Prolyl-Tryptophanyl-Lysine → lysine + proline + tryptophan  (cytosol) Closed in the default model.

172. Metabolism (Formation/Degradation) of ProTrpThr (MAR11149)
   2 H2O + Prolyl-Tryptophanyl-Threonine → proline + threonine + tryptophan  (cytosol) Closed in the default model.

173. Metabolism (Formation/Degradation) of ProValGln (MAR11150)
   2 H2O + Prolyl-Valyl-Glutamine → glutamine + proline + valine  (cytosol) Closed in the default model.

174. Metabolism (Formation/Degradation) of SerArgAla (MAR11151)
   2 H2O + Seryl-Arginyl-Alanine → alanine + arginine + serine  (cytosol) Closed in the default model.

175. Metabolism (Formation/Degradation) of SerArgTrp (MAR11152)
   2 H2O + Seryl-Arginyl-Tryptophan → arginine + serine + tryptophan  (cytosol) Closed in the default model.

176. Metabolism (Formation/Degradation) of SerCysArg (MAR11153)
   2 H2O + Seryl-Cysteinyl-Arginine → arginine + cysteine + serine  (cytosol) Closed in the default model.

177. Metabolism (Formation/Degradation) of SerGlyGlu (MAR11154)
   2 H2O + Seryl-Glycyl-Glutamate → glutamate + glycine + serine  (cytosol) Closed in the default model.

178. Metabolism (Formation/Degradation) of SerLysHis (MAR11155)
   2 H2O + Seryl-Lysyl-Histidine → histidine + lysine + serine  (cytosol) Closed in the default model.

179. Metabolism (Formation/Degradation) of SerPheLys (MAR11156)
   2 H2O + Seryl-Phenylalanyl-Lysine → lysine + phenylalanine + serine  (cytosol) Closed in the default model.

180. Metabolism (Formation/Degradation) of SerTrpHis (MAR11157)
   2 H2O + Seryl-Tryptophanyl-Histidine → histidine + serine + tryptophan  (cytosol) Closed in the default model.

181. Metabolism (Formation/Degradation) of ThrArgtyr (MAR11158)
   2 H2O + Threonyl-Arginyl-Tyrosine → arginine + threonine + tyrosine  (cytosol) Closed in the default model.

182. Metabolism (Formation/Degradation) of ThrAsntyr (MAR11159)
   2 H2O + Threonyl-Asparaginyl-Tyrosine → asparagine + threonine + tyrosine  (cytosol) Closed in the default model.

183. Metabolism (Formation/Degradation) of ThrGlnGlu (MAR11160)
   2 H2O + Threonyl-Glutaminyl-Glutamate → glutamate + glutamine + threonine  (cytosol) Closed in the default model.

184. Metabolism (Formation/Degradation) of ThrGlntyr (MAR11161)
   2 H2O + Threonyl-Glutaminyl-Tyrosine → glutamine + threonine + tyrosine  (cytosol) Closed in the default model.

185. Metabolism (Formation/Degradation) of ThrHisHis (MAR11162)
   2 H2O + Threonyl-Histidinyl-Histidine → 2 histidine + threonine  (cytosol) Closed in the default model.

186. Metabolism (Formation/Degradation) of ThrIleArg (MAR11163)
   2 H2O + Threonyl-Isoleucyl-Arginine → arginine + isoleucine + threonine  (cytosol) Closed in the default model.

187. Metabolism (Formation/Degradation) of ThrMetArg (MAR11164)
   2 H2O + Threonyl-Methionyl-Arginine → arginine + methionine + threonine  (cytosol) Closed in the default model.

188. Metabolism (Formation/Degradation) of ThrPheArg (MAR11165)
   2 H2O + Threonyl-Phenylalanyl-Arginine → arginine + phenylalanine + threonine  (cytosol) Closed in the default model.

189. Metabolism (Formation/Degradation) of ThrSerArg (MAR11166)
   2 H2O + Threonyl-Seryl-Arginine → arginine + serine + threonine  (cytosol) Closed in the default model.

190. Metabolism (Formation/Degradation) of ThrThrArg (MAR11167)
   2 H2O + Threonyl-Threonyl-Arginine → arginine + 2 threonine  (cytosol) Closed in the default model.

191. Metabolism (Formation/Degradation) of ThrtyrMet (MAR11168)
   2 H2O + Threonyl-Tyrosyl-Methionine → methionine + threonine + tyrosine  (cytosol) Closed in the default model.

192. Metabolism (Formation/Degradation) of TrpAlaPro (MAR11169)
   2 H2O + Tryptophanyl-Alanyl-Proline → alanine + proline + tryptophan  (cytosol) Closed in the default model.

193. Metabolism (Formation/Degradation) of TrpArgAla (MAR11170)
   2 H2O + Tryptophanyl-Arginyl-Alanine → alanine + arginine + tryptophan  (cytosol) Closed in the default model.

194. Metabolism (Formation/Degradation) of TrpAspAsp (MAR11171)
   2 H2O + Tryptophanyl-Aspartyl-Aspartate → 2 aspartate + tryptophan  (cytosol) Closed in the default model.

195. Metabolism (Formation/Degradation) of TrpGlnGln (MAR11172)
   2 H2O + Tryptophanyl-Glutaminyl-Glutamine → 2 glutamine + tryptophan  (cytosol) Closed in the default model.

196. Metabolism (Formation/Degradation) of TrpGluGly (MAR11173)
   2 H2O + Tryptophanyl-Glutamyl-Glycine → glutamate + glycine + tryptophan  (cytosol) Closed in the default model.

197. Metabolism (Formation/Degradation) of TrpGluLeu (MAR11174)
   2 H2O + Tryptophanyl-Glutamyl-Leucine → glutamate + leucine + tryptophan  (cytosol) Closed in the default model.

198. Metabolism (Formation/Degradation) of TrpGluPro (MAR11175)
   2 H2O + Tryptophanyl-Glutamyl-Proline → glutamate + proline + tryptophan  (cytosol) Closed in the default model.

199. Metabolism (Formation/Degradation) of TrpGlutyr (MAR11176)
   2 H2O + Tryptophanyl-Glutamyl-Tyrosine → glutamate + tryptophan + tyrosine  (cytosol) Closed in the default model.

200. Metabolism (Formation/Degradation) of TrpGlyVal (MAR11179)
   2 H2O + Tryptophanyl-Glycyl-Valine → glycine + tryptophan + valine  (cytosol) Closed in the default model.

201. Metabolism (Formation/Degradation) of TrpHisMet (MAR11180)
   2 H2O + Tryptophanyl-Histidyl-Methionine → histidine + methionine + tryptophan  (cytosol) Closed in the default model.

202. Metabolism (Formation/Degradation) of TrpIleLys (MAR11181)
   2 H2O + Tryptophanyl-Isoleucyl-Lysine → isoleucine + lysine + tryptophan  (cytosol) Closed in the default model.

203. Metabolism (Formation/Degradation) of TrpIleTrp (MAR11182)
   2 H2O + Tryptophanyl-Isoleucyl-Tryptophan → isoleucine + 2 tryptophan  (cytosol) Closed in the default model.

204. Metabolism (Formation/Degradation) of TrpLeuVal (MAR11183)
   2 H2O + Tryptophanyl-Leucyl-Valine → leucine + tryptophan + valine  (cytosol) Closed in the default model.

205. Metabolism (Formation/Degradation) of TrpLys (MAR11184)
   H2O + Tryptophanyl-Lysine → lysine + tryptophan  (cytosol) Closed in the default model.

206. Metabolism (Formation/Degradation) of TrpMetArg (MAR11185)
   2 H2O + Tryptophanyl-Methionyl-Arginine → arginine + methionine + tryptophan  (cytosol) Closed in the default model.

207. Metabolism (Formation/Degradation) of TrpMetVal (MAR11186)
   2 H2O + Tryptophanyl-Methionyl-Valine → methionine + tryptophan + valine  (cytosol) Closed in the default model.

208. Metabolism (Formation/Degradation) of TrpPhe (MAR11187)
   H2O + Tryptophanyl-Phenylalanine → phenylalanine + tryptophan  (cytosol) Closed in the default model.

209. Metabolism (Formation/Degradation) of TrpProLeu (MAR11189)
   2 H2O + Tryptophanyl-Prolyl-Leucine → leucine + proline + tryptophan  (cytosol) Closed in the default model.

210. Metabolism (Formation/Degradation) of TrpProVal (MAR11190)
   2 H2O + Tryptophanyl-Prolyl-Valine → proline + tryptophan + valine  (cytosol) Closed in the default model.

211. Metabolism (Formation/Degradation) of TrpSertyr (MAR11191)
   2 H2O + Tryptophanyl-Seryl-Tyrosine → serine + tryptophan + tyrosine  (cytosol) Closed in the default model.

212. Metabolism (Formation/Degradation) of TrpThrGlu (MAR11192)
   2 H2O + Tryptophanyl-Threonyl-Glutamate → glutamate + threonine + tryptophan  (cytosol) Closed in the default model.

213. Metabolism (Formation/Degradation) of TrpThrIle (MAR11193)
   2 H2O + Tryptophanyl-Threonyl-Isoleucine → isoleucine + threonine + tryptophan  (cytosol) Closed in the default model.

214. Metabolism (Formation/Degradation) of TrpThrtyr (MAR11194)
   2 H2O + Tryptophanyl-Threonyl-Tyrosine → threonine + tryptophan + tyrosine  (cytosol) Closed in the default model.

215. Metabolism (Formation/Degradation) of TrptyrGln (MAR11195)
   2 H2O + Tryptophanyl-Tyrosyl-Glutamine → glutamine + tryptophan + tyrosine  (cytosol) Closed in the default model.

216. Metabolism (Formation/Degradation) of Trptyrtyr (MAR11196)
   2 H2O + Tryptophanyl-Tyrosyl-Tyrosine → tryptophan + 2 tyrosine  (cytosol) Closed in the default model.

217. Metabolism (Formation/Degradation) of TrpValAsp (MAR11197)
   2 H2O + Tryptophanyl-Valyl-Aspartate → aspartate + tryptophan + valine  (cytosol) Closed in the default model.

218. Metabolism (Formation/Degradation) of TyrAla (MAR11198)
   H2O + Tyrosyl-Alanine → alanine + tyrosine  (cytosol) Closed in the default model.

219. Metabolism (Formation/Degradation) of TyrAlaPhe (MAR11199)
   2 H2O + Tyrosyl-Alaninyl-Phenylalanine → alanine + phenylalanine + tyrosine  (cytosol) Closed in the default model.

220. Metabolism (Formation/Degradation) of TyrArgGlu (MAR11200)
   2 H2O + Tyrosyl-Arginyl-Glutamate → arginine + glutamate + tyrosine  (cytosol) Closed in the default model.

221. Metabolism (Formation/Degradation) of TyrArgSer (MAR11201)
   2 H2O + Tyrosyl-Arginyl-Serine → arginine + serine + tyrosine  (cytosol) Closed in the default model.

222. Metabolism (Formation/Degradation) of TyrAspArg (MAR11202)
   2 H2O + Tyrosyl-Aspartyl-Arginine → arginine + aspartate + tyrosine  (cytosol) Closed in the default model.

223. Metabolism (Formation/Degradation) of TyrCysGly (MAR11203)
   2 H2O + Tyrosyl-Cysteinyl-Glycine → cysteine + glycine + tyrosine  (cytosol) Closed in the default model.

224. Metabolism (Formation/Degradation) of TyrCysThr (MAR11204)
   2 H2O + Tyrosyl-Cysteinyl-Threonine → cysteine + threonine + tyrosine  (cytosol) Closed in the default model.

225. Metabolism (Formation/Degradation) of TyrGlu (MAR11205)
   H2O + Tyrosyl-Glutamate → glutamate + tyrosine  (cytosol) Closed in the default model.

226. Metabolism (Formation/Degradation) of TyrLeuArg (MAR11206)
   2 H2O + Tyrosyl-Leucyl-Arginine → arginine + leucine + tyrosine  (cytosol) Closed in the default model.

227. Metabolism (Formation/Degradation) of TyrPhetyr (MAR11207)
   2 H2O + Tyrosyl-Phenylalanyl-Tyrosine → phenylalanine + 2 tyrosine  (cytosol) Closed in the default model.

228. Metabolism (Formation/Degradation) of TyrThr (MAR11208)
   H2O + Tyrosyl-Threonine → threonine + tyrosine  (cytosol) Closed in the default model.

229. Metabolism (Formation/Degradation) of TyrTrpPhe (MAR11209)
   2 H2O + Tyrosyl-Tryptophanyl-Phenylalanine → phenylalanine + tryptophan + tyrosine  (cytosol) Closed in the default model.

230. Metabolism (Formation/Degradation) of Tyrtyr (MAR11210)
   H2O + Tyrosyl-Tyrosine → 2 tyrosine  (cytosol) Closed in the default model.

231. Metabolism (Formation/Degradation) of TyrValMet (MAR11211)
   2 H2O + Tyrosyl-Valyl-Methionine → methionine + tyrosine + valine  (cytosol) Closed in the default model.

232. Metabolism (Formation/Degradation) of ValArgGly (MAR11212)
   2 H2O + Valyl-Arginyl-Glycine → arginine + glycine + valine  (cytosol) Closed in the default model.

233. Metabolism (Formation/Degradation) of ValHisAsn (MAR11213)
   2 H2O + Valyl-Histidyl-Asparagine → asparagine + histidine + valine  (cytosol) Closed in the default model.

234. Metabolism (Formation/Degradation) of ValLeuPhe (MAR11214)
   2 H2O + Valyl-Leucyl-Phenylalanine → leucine + phenylalanine + valine  (cytosol) Closed in the default model.

235. Metabolism (Formation/Degradation) of ValLystyr (MAR11215)
   2 H2O + Valyl-Lysyl-Tyrosine → lysine + tyrosine + valine  (cytosol) Closed in the default model.

236. Metabolism (Formation/Degradation) of ValPheArg (MAR11216)
   2 H2O + Valyl-Phenylalanyl-Arginine → arginine + phenylalanine + valine  (cytosol) Closed in the default model.

237. Metabolism (Formation/Degradation) of ValProTrp (MAR11217)
   2 H2O + Valyl-Prolyl-Tryptophan → proline + tryptophan + valine  (cytosol) Closed in the default model.

238. Metabolism (Formation/Degradation) of ValSerArg (MAR11218)
   2 H2O + Valyl-Seryl-Arginine → arginine + serine + valine  (cytosol) Closed in the default model.

239. Metabolism (Formation/Degradation) of ValTrpPhe (MAR11219)
   2 H2O + Valyl-Tryptophanyl-Phenylalanine → phenylalanine + tryptophan + valine  (cytosol) Closed in the default model.

240. Metabolism (Formation/Degradation) of ValTrpVal (MAR11220)
   2 H2O + Valyl-Tryptophanyl-Valine → tryptophan + 2 valine  (cytosol) Closed in the default model.

241. Metabolism (Formation/Degradation) of ValVal (MAR11221)
   H2O + Valyl-Valine → 2 valine  (cytosol) Closed in the default model.

242. Metabolism (Formation/Degradation) of TrpGlyAsp (MAR11222)
   2 H2O + Tryptophanyl-Glycyl-Aspartate → aspartate + glycine + tryptophan  (cytosol) Closed in the default model.